A KEGG organism pathway
Organism: Stutzerimonas stutzeri DSM 10701 (Prokaryotes > Bacteria > other Gammaproteobacteria > Stutzerimonas)
Genes are placed on KEGG's reference pathway by orthology. The organism may not use every step.

## Reaction sequence 1
(1) GTP => 2,5-Diamino-6-(5-phospho-D-ribosylamino)pyrimidin-4(3H)-one. GTP + 4 H2O <=> Formate + 2,5-Diamino-6-(5-phospho-D-ribosylamino)pyrimidin-4(3H)-one + 2 Orthophosphate (R00425, EC 3.5.4.25). Catalysed by GTP cyclohydrolase II: ribA (PSJM300_15920); 3,4-dihydroxy 2-butanone 4-phosphate synthase / GTP cyclohydrolase II: PSJM300_15950.
(2) 2,5-Diamino-6-(5-phospho-D-ribosylamino)pyrimidin-4(3H)-one => 5-Amino-6-(5'-phosphoribosylamino)uracil. 2,5-Diamino-6-(5-phospho-D-ribosylamino)pyrimidin-4(3H)-one + H2O <=> 5-Amino-6-(5'-phosphoribosylamino)uracil + Ammonia (R03459, EC 3.5.4.26). Catalysed by diaminohydroxyphosphoribosylaminopyrimidine deaminase / 5-amino-6-(5-phosphoribosylamino)uracil reductase: PSJM300_15960.
(3) 5-Amino-6-(5'-phosphoribosylamino)uracil => 5-Amino-6-(5'-phospho-D-ribitylamino)uracil. 5-Amino-6-(5'-phospho-D-ribitylamino)uracil + NADP+ <=> 5-Amino-6-(5'-phosphoribosylamino)uracil + NADPH + H+ (R03458, EC 1.1.1.193). Catalysed by diaminohydroxyphosphoribosylaminopyrimidine deaminase / 5-amino-6-(5-phosphoribosylamino)uracil reductase: PSJM300_15960.
(4) 5-Amino-6-(5'-phospho-D-ribitylamino)uracil => 5-Amino-6-(1-D-ribitylamino)uracil. 5-Amino-6-(5'-phospho-D-ribitylamino)uracil + H2O <=> 5-Amino-6-(1-D-ribitylamino)uracil + Orthophosphate (R07280, EC 3.1.3.104). Catalysed by FMN hydrolase / 5-amino-6-(5-phospho-D-ribitylamino)uracil phosphatase: PSJM300_02450.
(5) New starting compound: D-Ribulose 5-phosphate => L-3,4-Dihydroxybutan-2-one 4-phosphate. D-Ribulose 5-phosphate <=> L-3,4-Dihydroxybutan-2-one 4-phosphate + Formate (R07281, EC 4.1.99.12). Catalysed by 3,4-dihydroxy 2-butanone 4-phosphate synthase / GTP cyclohydrolase II: PSJM300_15950.
(6) 5-Amino-6-(1-D-ribitylamino)uracil + L-3,4-Dihydroxybutan-2-one 4-phosphate => 6,7-Dimethyl-8-(D-ribityl)lumazine. 5-Amino-6-(1-D-ribitylamino)uracil + L-3,4-Dihydroxybutan-2-one 4-phosphate <=> 6,7-Dimethyl-8-(D-ribityl)lumazine + 2 H2O + Orthophosphate (R04457, EC 2.5.1.78). Catalysed by 6,7-dimethyl-8-ribityllumazine synthase: ribH (PSJM300_15945).
(7) 6,7-Dimethyl-8-(D-ribityl)lumazine => Riboflavin. 2 6,7-Dimethyl-8-(D-ribityl)lumazine <=> Riboflavin + 5-Amino-6-(1-D-ribitylamino)uracil (R00066, EC 2.5.1.9). Catalysed by riboflavin synthase: PSJM300_15955.
(8) Riboflavin => FMN. ATP + Riboflavin <=> ADP + FMN (R00549, EC 2.7.1.26). Catalysed by riboflavin kinase / FMN adenylyltransferase: PSJM300_16480.
(9) FMN => FAD. ATP + FMN <=> Diphosphate + FAD (R00161, EC 2.7.7.2). Catalysed by riboflavin kinase / FMN adenylyltransferase: PSJM300_16480.

## Further reactions
* FMN => Riboflavin. FMN + H2O <=> Riboflavin + Orthophosphate (R00548, EC 3.1.3.102). Catalysed by FMN hydrolase / 5-amino-6-(5-phospho-D-ribitylamino)uracil phosphatase: PSJM300_02450.
* Reduced FMN => Dimethylbenzimidazole. Reduced FMN + Oxygen <=> Dimethylbenzimidazole + D-Erythrose 4-phosphate + H2O (R09083, EC 1.13.11.79). Catalysed by 5,6-dimethylbenzimidazole synthase: PSJM300_09265.
* Dimethylallyl phosphate + Reduced FMN => Prenylated FMNH2. Dimethylallyl phosphate + Reduced FMN <=> Prenylated FMNH2 + Orthophosphate (R11225, EC 2.5.1.129). Catalysed by flavin prenyltransferase: PSJM300_15760.
* FMN => Reduced FMN. Reduced FMN + NADP+ <=> FMN + NADPH + H+ (R05706, EC 1.5.1.38). Catalysed by FMN reductase: PSJM300_19040.
* Dimethylallyl diphosphate => Dimethylallyl phosphate. Dimethylallyl diphosphate + H2O <=> Dimethylallyl phosphate + Orthophosphate (R12896, EC 3.6.1.-). Catalysed by ADP-ribose diphosphatase: nudF (PSJM300_02255).

The pathway described above: Riboflavin metabolism - Stutzerimonas stutzeri DSM 10701
KEGG pathway psj00740
Class: Metabolism > Metabolism of cofactors and vitamins

## Modules complete in this genome
* Riboflavin biosynthesis, plants and bacteria, GTP => riboflavin/FMN/FAD (M00125)
